# Microbial metabolism in diverse environments - Pseudovibrio sp. FO-BEG1 (part 3 of 3)
KEGG pathway psf01120
Organism: Pseudovibrio sp. FO-BEG1 (Prokaryotes > Bacteria > Alphaproteobacteria > Pseudovibrio)
Genes are placed on KEGG's reference pathway by orthology. The organism may not use every step.

Further reactions:
* Thiosulfate <=> Sulfite. Thiosulfate + Cyanide ion <=> Sulfite + Thiocyanate (R01931, EC 2.8.1.1). Catalysed by thiosulfate/3-mercaptopyruvate sulfurtransferase: PSE_3507.
* Thiosulfate <=> Tetrathionate. Tetrathionate + 2 e- <=> 2 Thiosulfate (R10150). Catalysed by tetrathionate reductase subunit A: ttrA (PSE_2184); tetrathionate reductase subunit B: ttrB (PSE_2182); tetrathionate reductase subunit C: ttrC (PSE_2183).
* Parapyruvate <=> Pyruvate. Parapyruvate <=> 2 Pyruvate (R00008, EC 4.1.3.17). Catalysed by 4-hydroxy-4-methyl-2-oxoglutarate aldolase: PSE_3910.
* Carbamoyl phosphate <=> Ammonia + CO2. ATP + Ammonia + HCO3- <=> ADP + Carbamoyl phosphate + H2O (R00150, EC 2.7.2.2). Catalysed by carbamate kinase: arcC (PSE_1307).
* D-Glucose 1-phosphate <=> UDP-glucose. UTP + D-Glucose 1-phosphate <=> Diphosphate + UDP-glucose (R00289, EC 2.7.7.9). Catalysed by UTP--glucose-1-phosphate uridylyltransferase: exoN (PSE_3207).
* UDP-glucose <=> UDP-glucuronate. UDP-glucose + H2O + 2 NAD+ <=> UDP-glucuronate + 2 NADH + 2 H+ (R00286, EC 1.1.1.22). Catalysed by UDPglucose 6-dehydrogenase: tuaD (PSE_2590).
* 4-Carboxy-4-hydroxy-2-oxoadipate <=> Pyruvate + Oxaloacetate. 4-Carboxy-4-hydroxy-2-oxoadipate <=> Oxaloacetate + Pyruvate (R00350, EC 4.1.3.17). Catalysed by 4-hydroxy-4-methyl-2-oxoglutarate aldolase: PSE_3910.
* O-Phospho-L-serine <=> L-Serine. O-Phospho-L-serine + H2O <=> L-Serine + Orthophosphate (R00582, EC 3.1.3.3). Catalysed by phosphoserine phosphatase: PSE_4227.
* (R)-Lactate <=> Pyruvate. (R)-Lactate + NAD+ <=> Pyruvate + NADH + H+ (R00704, EC 1.1.1.28). Catalysed by D-lactate dehydrogenase (quinone): dld (PSE_1924).
* Ethanol <=> Acetaldehyde. Ethanol + NADP+ <=> Acetaldehyde + NADPH + H+ (R00746, EC 1.1.1.2). Catalysed by alcohol dehydrogenase (NADP+): PSE_5041.
* Ethanol <=> Acetaldehyde. Ethanol + NAD+ <=> Acetaldehyde + NADH + H+ (R00754, EC 1.1.1.1). Catalysed by S-(hydroxymethyl)glutathione dehydrogenase / alcohol dehydrogenase: PSE_p0014; acetaldehyde dehydrogenase / alcohol dehydrogenase: adhE; alcohol dehydrogenase, propanol-preferring: PSE_2890, PSE_3166.
* D-Fructose 1-phosphate <=> Glycerone phosphate. D-Fructose 1-phosphate <=> Glycerone phosphate + D-Glyceraldehyde (R02568, EC 4.1.2.13). Catalysed by fructose-bisphosphate aldolase, class II: fbaA.
* D-Glucose 1-phosphate <=> alpha-D-Glucose. D-Glucose 1-phosphate + H2O <=> alpha-D-Glucose + Orthophosphate (R00947, EC 3.1.3.10). Catalysed by glucose-1-phosphatase: PSE_0171.
* alpha-D-Glucose <=> beta-D-Glucose (R01602, EC 5.1.3.3). Catalysed by aldose 1-epimerase: PSE_1051, mro (PSE_2342).
* beta-D-Glucose <=> D-Glucono-1,5-lactone. beta-D-Glucose + NAD+ <=> D-Glucono-1,5-lactone + NADH + H+ (R01520, EC 1.1.1.47). Catalysed by glucose 1-dehydrogenase: PSE_4728.
* beta-D-Glucose <=> D-Glucono-1,5-lactone. beta-D-Glucose + NADP+ <=> D-Glucono-1,5-lactone + NADPH + H+ (R01521, EC 1.1.1.47). Catalysed by glucose 1-dehydrogenase: PSE_4728.
* beta-D-Glucose <=> beta-D-Glucose 6-phosphate. ATP + beta-D-Glucose <=> ADP + beta-D-Glucose 6-phosphate (R01600, EC 2.7.1.2). Catalysed by glucokinase: glk (PSE_1032).
* alpha-D-Glucose <=> alpha-D-Glucose 6-phosphate. ATP + alpha-D-Glucose <=> ADP + alpha-D-Glucose 6-phosphate (R01786, EC 2.7.1.2). Catalysed by glucokinase: glk.
* D-Glucose 1-phosphate <=> alpha-D-Glucose 6-phosphate (R00959, EC 5.4.2.2). Catalysed by phosphomannomutase / phosphoglucomutase: algC (PSE_2526).
* Butanal <=> Butanoyl-CoA. Butanal + CoA + NAD+ <=> Butanoyl-CoA + NADH + H+ (R01172, EC 1.2.1.10). Catalysed by acetaldehyde dehydrogenase / alcohol dehydrogenase: adhE.
* myo-Inositol <=> 2,4,6/3,5-Pentahydroxycyclohexanone. myo-Inositol + NAD+ <=> 2,4,6/3,5-Pentahydroxycyclohexanone + NADH + H+ (R01183, EC 1.1.1.18). Catalysed by myo-inositol 2-dehydrogenase / D-chiro-inositol 1-dehydrogenase: PSE_1809.
* 2,4,6/3,5-Pentahydroxycyclohexanone <=> 3D-3,5/4-Trihydroxycyclohexane-1,2-dione. 2,4,6/3,5-Pentahydroxycyclohexanone <=> 3D-3,5/4-Trihydroxycyclohexane-1,2-dione + H2O (R02782, EC 4.2.1.44). Catalysed by inosose dehydratase: PSE_1811, PSE_2923.
* 3D-3,5/4-Trihydroxycyclohexane-1,2-dione <=> 5-Deoxy-D-glucuronate. 3D-3,5/4-Trihydroxycyclohexane-1,2-dione + H2O <=> 5-Deoxy-D-glucuronate (R08603, EC 3.7.1.22). Catalysed by 3D-(3,5/4)-trihydroxycyclohexane-1,2-dione acylhydrolase (decyclizing): PSE_1812.
* 5-Deoxy-D-glucuronate <=> 2-Deoxy-5-keto-D-gluconic acid (R08503, EC 5.3.1.30). Catalysed by 5-deoxy-glucuronate isomerase: PSE_1810.
* 2-Deoxy-5-keto-D-gluconic acid <=> 2-Deoxy-5-keto-D-gluconic acid 6-phosphate. 2-Deoxy-5-keto-D-gluconic acid + ATP <=> 2-Deoxy-5-keto-D-gluconic acid 6-phosphate + ADP (R05661, EC 2.7.1.92). Catalysed by 5-dehydro-2-deoxygluconokinase: PSE_1813.
* Benzoyl phosphate <=> Benzoate. Benzoyl phosphate + H2O <=> Benzoate + Orthophosphate (R01421, EC 3.6.1.7). Catalysed by acylphosphatase: PSE_3829.
* D-Glucuronate <=> D-Fructuronate (R01482, EC 5.3.1.12). Catalysed by glucuronate isomerase: uxaC.
* Pyridoxamine <=> Pyridoxal. Pyridoxamine + H2O + Oxygen <=> Pyridoxal + Ammonia + Hydrogen peroxide (R01710, EC 1.4.3.5). Catalysed by pyridoxamine 5'-phosphate oxidase: pdxH (PSE_1669).
* Pyridoxine <=> Pyridoxal. Pyridoxine + Oxygen <=> Pyridoxal + Hydrogen peroxide (R01711, EC 1.4.3.5). Catalysed by pyridoxamine 5'-phosphate oxidase: pdxH.
* L-Homoserine <=> O-Phospho-L-homoserine. ATP + L-Homoserine <=> ADP + O-Phospho-L-homoserine (R01771, EC 2.7.1.39). Catalysed by homoserine kinase type II: thrB (PSE_1572).
* O-Phospho-L-homoserine <=> L-Threonine. O-Phospho-L-homoserine + H2O <=> L-Threonine + Orthophosphate (R01466, EC 4.2.3.1). Catalysed by threonine synthase: thrC (PSE_1564).
* L-Threonine <=> Glycine. L-Threonine <=> Glycine + Acetaldehyde (R00751, EC 4.1.2.48). Catalysed by threonine aldolase: ltaE (PSE_4783).
* L-Homoserine <=> L-Aspartate 4-semialdehyde. L-Homoserine + NAD+ <=> L-Aspartate 4-semialdehyde + NADH + H+ (R01773, EC 1.1.1.3). Catalysed by homoserine dehydrogenase: hom (PSE_3533).
* L-Homoserine <=> L-Aspartate 4-semialdehyde. L-Homoserine + NADP+ <=> L-Aspartate 4-semialdehyde + NADPH + H+ (R01775, EC 1.1.1.3). Catalysed by homoserine dehydrogenase: hom.
* L-Homoserine <=> O-Succinyl-L-homoserine. Succinyl-CoA + L-Homoserine <=> CoA + O-Succinyl-L-homoserine (R01777, EC 2.3.1.46). Catalysed by homoserine O-acetyltransferase/O-succinyltransferase: metX (PSE_0148).
* (S)-Lactate <=> Pyruvate. (S)-Lactate + NAD+ <=> Pyruvate + NADH + H+ (R00703, EC 1.1.1.27). Catalysed by L-lactate dehydrogenase: ldh (PSE_0477).
* 2,4-Diketo-3-deoxy-L-fuconate <=> (S)-Lactate. 2,4-Diketo-3-deoxy-L-fuconate + H2O <=> (S)-Lactate + Pyruvate (R10691, EC 3.7.1.26). Catalysed by 2,4-didehydro-3-deoxy-L-rhamnonate hydrolase: PSE_5069.
* D-Mannonate <=> D-Fructuronate. D-Mannonate + NAD+ <=> D-Fructuronate + NADH + H+ (R02454, EC 1.1.1.57). Catalysed by fructuronate reductase: PSE_1314.
* Trimethylamine N-oxide <=> Trimethylamine. Trimethylamine + 2 Ferricytochrome c + H2O <=> Trimethylamine N-oxide + 2 Ferrocytochrome c + 2 H+ (R02560, EC 1.7.2.3). Catalysed by trimethylamine-N-oxide reductase (cytochrome c): PSE_3937, PSE_4527.
* 6-Hydroxyhexanoic acid <=> Adipate semialdehyde. 6-Hydroxyhexanoic acid + NADP+ <=> Adipate semialdehyde + NADPH + H+ (R05231, EC 1.1.1.2). Catalysed by alcohol dehydrogenase (NADP+): PSE_5041.
* N-Succinyl-LL-2,6-diaminoheptanedioate <=> LL-2,6-Diaminoheptanedioate. N-Succinyl-LL-2,6-diaminoheptanedioate + H2O <=> Succinate + LL-2,6-Diaminoheptanedioate (R02734, EC 3.5.1.18). Catalysed by succinyl-diaminopimelate desuccinylase: dapE (PSE_1055), PSE_2524.
* LL-2,6-Diaminoheptanedioate <=> meso-2,6-Diaminoheptanedioate (R02735, EC 5.1.1.7). Catalysed by diaminopimelate epimerase: dapF (PSE_0538).
* meso-2,6-Diaminoheptanedioate <=> L-Lysine. meso-2,6-Diaminoheptanedioate <=> L-Lysine + CO2 (R00451, EC 4.1.1.20). Catalysed by diaminopimelate decarboxylase: lysA (PSE_0254).
* L-Fuculose 1-phosphate <=> (S)-Lactaldehyde + Glycerone phosphate. L-Fuculose 1-phosphate <=> Glycerone phosphate + (S)-Lactaldehyde (R02262, EC 4.1.2.17). Catalysed by L-fuculose-phosphate aldolase: fucA (PSE_2519).
* 2-Carboxy-2,5-dihydro-5-oxofuran-2-acetate <=> 3-Carboxy-cis,cis-muconate (R03307, EC 5.5.1.2). Catalysed by 3-carboxy-cis,cis-muconate cycloisomerase: pcaB (PSE_2284).
* 2-Carboxy-2,5-dihydro-5-oxofuran-2-acetate <=> 2-Oxo-2,3-dihydrofuran-5-acetate. 2-Carboxy-2,5-dihydro-5-oxofuran-2-acetate <=> 2-Oxo-2,3-dihydrofuran-5-acetate + CO2 (R03470, EC 4.1.1.44). Catalysed by 4-carboxymuconolactone decarboxylase: pcaC (PSE_1913), pcaC (PSE_3252); 3-oxoadipate enol-lactonase / 4-carboxymuconolactone decarboxylase: pcaD.
* Geranoyl-CoA <=> 3-(4-Methylpent-3-en-1-yl)pent-2-enedioyl-CoA. ATP + Geranoyl-CoA + HCO3- <=> ADP + Orthophosphate + 3-(4-Methylpent-3-en-1-yl)pent-2-enedioyl-CoA (R03494, EC 6.4.1.5). Catalysed by geranyl-CoA carboxylase alpha subunit: PSE_4597; geranyl-CoA carboxylase beta subunit: PSE_4599.
* 3-(4-Methylpent-3-en-1-yl)pent-2-enedioyl-CoA <=> 3-Hydroxy-3-(4-methylpent-3-en-1-yl)glutaryl-CoA. 3-Hydroxy-3-(4-methylpent-3-en-1-yl)glutaryl-CoA <=> 3-(4-Methylpent-3-en-1-yl)pent-2-enedioyl-CoA + H2O (R03493, EC 4.2.1.57). Catalysed by isohexenylglutaconyl-CoA hydratase: PSE_4602.
* 3-Hydroxy-3-(4-methylpent-3-en-1-yl)glutaryl-CoA <=> 7-Methyl-3-oxo-6-octenoyl-CoA. 3-Hydroxy-3-(4-methylpent-3-en-1-yl)glutaryl-CoA <=> 7-Methyl-3-oxo-6-octenoyl-CoA + Acetate (R08090, EC 4.1.3.4). Catalysed by hydroxymethylglutaryl-CoA lyase: hMGCL (PSE_4996).
* (2E)-5-Methylhexa-2,4-dienoyl-CoA <=> 3-Hydroxy-5-methylhex-4-enoyl-CoA. (2E)-5-Methylhexa-2,4-dienoyl-CoA + H2O <=> 3-Hydroxy-5-methylhex-4-enoyl-CoA (R08093, EC 4.2.1.17). Catalysed by enoyl-CoA hydratase: PSE_0406; 3-hydroxyacyl-CoA dehydrogenase / enoyl-CoA hydratase / 3-hydroxybutyryl-CoA epimerase: fadJ.
* 3-Hydroxy-5-methylhex-4-enoyl-CoA <=> 5-Methyl-3-oxo-4-hexenoyl-CoA. 3-Hydroxy-5-methylhex-4-enoyl-CoA + NAD+ <=> 5-Methyl-3-oxo-4-hexenoyl-CoA + NADH + H+ (R08094, EC 1.1.1.35). Catalysed by 3-hydroxyacyl-CoA dehydrogenase / enoyl-CoA hydratase / 3-hydroxybutyryl-CoA epimerase: fadJ.
* O-Phospho-L-serine <=> 3-Phosphonooxypyruvate. O-Phospho-L-serine + 2-Oxoglutarate <=> 3-Phosphonooxypyruvate + L-Glutamate (R04173, EC 2.6.1.52). Catalysed by phosphoserine aminotransferase: serC (PSE_4671).
* 2,3,4,5-Tetrahydrodipicolinate <=> (2S,4S)-4-Hydroxy-2,3,4,5-tetrahydrodipicolinate. 2,3,4,5-Tetrahydrodipicolinate + NAD+ + H2O <=> (2S,4S)-4-Hydroxy-2,3,4,5-tetrahydrodipicolinate + NADH + H+ (R04198, EC 1.17.1.8). Catalysed by 4-hydroxy-tetrahydrodipicolinate reductase: dapB (PSE_0519).
* 2,3,4,5-Tetrahydrodipicolinate <=> (2S,4S)-4-Hydroxy-2,3,4,5-tetrahydrodipicolinate. 2,3,4,5-Tetrahydrodipicolinate + NADP+ + H2O <=> (2S,4S)-4-Hydroxy-2,3,4,5-tetrahydrodipicolinate + NADPH + H+ (R04199, EC 1.17.1.8). Catalysed by 4-hydroxy-tetrahydrodipicolinate reductase: dapB.
* 2,3,4,5-Tetrahydrodipicolinate <=> N-Succinyl-2-L-amino-6-oxoheptanedioate. Succinyl-CoA + 2,3,4,5-Tetrahydrodipicolinate + H2O <=> CoA + N-Succinyl-2-L-amino-6-oxoheptanedioate (R04365, EC 2.3.1.117). Catalysed by 2,3,4,5-tetrahydropyridine-2,6-dicarboxylate N-succinyltransferase: dapD (PSE_1091).
* N-Succinyl-LL-2,6-diaminoheptanedioate <=> N-Succinyl-2-L-amino-6-oxoheptanedioate. N-Succinyl-LL-2,6-diaminoheptanedioate + 2-Oxoglutarate <=> N-Succinyl-2-L-amino-6-oxoheptanedioate + L-Glutamate (R04475, EC 2.6.1.17). Catalysed by acetylornithine/N-succinyldiaminopimelate aminotransferase: PSE_1696; N-succinyldiaminopimelate aminotransferase: PSE_2412.
* Chloroacetaldehyde <=> Chloroacetic acid. Chloroacetaldehyde + NAD+ + H2O <=> Chloroacetic acid + NADH + H+ (R05286, EC 1.2.1.3). Catalysed by aldehyde dehydrogenase (NAD+): PSE_1239, aldH.
* Chloroacetic acid <=> Glycolate. Chloroacetic acid + H2O <=> Glycolate + Hydrochloric acid (R05287, EC 3.8.1.2). Catalysed by 2-haloacid dehalogenase: PSE_1089, PSE_2425.
* trans-3-Chloro-2-propene-1-ol <=> trans-3-Chloroallyl aldehyde. trans-3-Chloro-2-propene-1-ol + NAD+ <=> trans-3-Chloroallyl aldehyde + NADH + H+ (R05233, EC 1.1.1.1). Catalysed by S-(hydroxymethyl)glutathione dehydrogenase / alcohol dehydrogenase: PSE_p0014; acetaldehyde dehydrogenase / alcohol dehydrogenase: adhE; alcohol dehydrogenase, propanol-preferring: PSE_2890, PSE_3166.
* trans-3-Chloroallyl aldehyde <=> trans-3-Chloroacrylic acid. trans-3-Chloroallyl aldehyde + H2O <=> trans-3-Chloroacrylic acid + 2 H+ (R05237, EC 1.2.1.3). Catalysed by aldehyde dehydrogenase (NAD+): PSE_1239, aldH.
* cis-3-Chloro-2-propene-1-ol <=> cis-3-Chloroallyl aldehyde. cis-3-Chloro-2-propene-1-ol + NAD+ <=> cis-3-Chloroallyl aldehyde + NADH + H+ (R05234, EC 1.1.1.1). Catalysed by S-(hydroxymethyl)glutathione dehydrogenase / alcohol dehydrogenase: PSE_p0014; acetaldehyde dehydrogenase / alcohol dehydrogenase: adhE; alcohol dehydrogenase, propanol-preferring: PSE_2890, PSE_3166.
* cis-3-Chloroallyl aldehyde <=> cis-3-Chloroacrylic acid. cis-3-Chloroallyl aldehyde + H2O <=> cis-3-Chloroacrylic acid + 2 H+ (R05238, EC 1.2.1.3). Catalysed by aldehyde dehydrogenase (NAD+): PSE_1239, aldH.
* Fluorene <=> Fluoren-9-ol. Fluorene + Oxygen + NADH + H+ <=> Fluoren-9-ol + NAD+ + H2O (R05422, EC 1.14.12.12, 1.14.12.-). Catalysed by naphthalene 1,2-dioxygenase ferredoxin reductase component: PSE_0864.
* Fluorene <=> (+)-(3S,4R)-cis-3,4-Dihydroxy-3,4-dihydrofluorene. Fluorene + Oxygen + NADH + H+ <=> (+)-(3S,4R)-cis-3,4-Dihydroxy-3,4-dihydrofluorene + NAD+ (R05423, EC 1.14.12.12). Catalysed by naphthalene 1,2-dioxygenase ferredoxin reductase component: PSE_0864.
* Ethylbenzene <=> Styrene. Ethylbenzene <=> Styrene + 2 H+ (R05424, EC 1.14.12.12). Catalysed by naphthalene 1,2-dioxygenase ferredoxin reductase component: PSE_0864.
* Ethylbenzene <=> (S)-1-Phenylethanol. Ethylbenzene + Oxygen + NADH + H+ <=> (S)-1-Phenylethanol + NAD+ + H2O (R05425, EC 1.14.12.12). Catalysed by naphthalene 1,2-dioxygenase ferredoxin reductase component: PSE_0864.
* Acetophenone <=> 2-Hydroxyacetophenone. 2 Acetophenone + Oxygen <=> 2 2-Hydroxyacetophenone (R05427, EC 1.14.12.12). Catalysed by naphthalene 1,2-dioxygenase ferredoxin reductase component: PSE_0864.
* (S)-1-Phenylethanol <=> Acetophenone. (S)-1-Phenylethanol + Oxygen + NADH + H+ <=> Acetophenone + NAD+ + 2 H2O (R05426, EC 1.14.12.12). Catalysed by naphthalene 1,2-dioxygenase ferredoxin reductase component: PSE_0864.
* 3-(3-Hydroxyphenyl)propanoic acid <=> 3-(2,3-Dihydroxyphenyl)propanoate. 3-(3-Hydroxyphenyl)propanoic acid + Oxygen + NADH + H+ <=> 3-(2,3-Dihydroxyphenyl)propanoate + H2O + NAD+ (R06786, EC 1.14.13.127). Catalysed by 3-(3-hydroxy-phenyl)propionate hydroxylase: PSE_p0359.
* Phenylpropanoate <=> cis-3-(Carboxy-ethyl)-3,5-cyclo-hexadiene-1,2-diol. Phenylpropanoate + Oxygen + NADH + H+ <=> cis-3-(Carboxy-ethyl)-3,5-cyclo-hexadiene-1,2-diol + NAD+ (R06782, EC 1.14.12.19). Catalysed by 3-phenylpropionate/trans-cinnamate dioxygenase ferredoxin reductase component: PSE_0031.
* Lactoyl-CoA <=> (S)-Lactate. Lactoyl-CoA + Acetate <=> (S)-Lactate + Acetyl-CoA (R05508, EC 2.8.3.1). Catalysed by propionate CoA-transferase: PSE_p0115, PSE_p0269.
* Biuret <=> Urea-1-carboxylate. Biuret + H2O <=> Urea-1-carboxylate + Ammonia (R05563, EC 3.5.1.84). Catalysed by biuret amidohydrolase: PSE_p0174.
* D-Mannonate <=> 2-Dehydro-3-deoxy-D-gluconate. D-Mannonate <=> 2-Dehydro-3-deoxy-D-gluconate + H2O (R05606, EC 4.2.1.8). Catalysed by mannonate dehydratase: uxuA (PSE_1321).
* 1-Methylnaphthalene <=> cis-1,2-Dihydroxy-1,2-dihydro-8-methylnaphthalene. 1-Methylnaphthalene + Oxygen + NADH + H+ <=> cis-1,2-Dihydroxy-1,2-dihydro-8-methylnaphthalene + NAD+ (R06909, EC 1.14.12.12). Catalysed by naphthalene 1,2-dioxygenase ferredoxin reductase component: PSE_0864.
* 1-Hydroxymethylnaphthalene <=> 1-Naphthaldehyde. 1-Hydroxymethylnaphthalene + NAD+ <=> 1-Naphthaldehyde + NADH + H+ (R06917, EC 1.1.1.1). Catalysed by S-(hydroxymethyl)glutathione dehydrogenase / alcohol dehydrogenase: PSE_p0014; acetaldehyde dehydrogenase / alcohol dehydrogenase: adhE; alcohol dehydrogenase, propanol-preferring: PSE_2890, PSE_3166.
* (2-Naphthyl)methanol <=> 2-Naphthaldehyde. (2-Naphthyl)methanol + NAD+ <=> 2-Naphthaldehyde + NADH + H+ (R06927, EC 1.1.1.1). Catalysed by S-(hydroxymethyl)glutathione dehydrogenase / alcohol dehydrogenase: PSE_p0014; acetaldehyde dehydrogenase / alcohol dehydrogenase: adhE; alcohol dehydrogenase, propanol-preferring: PSE_2890, PSE_3166.
* (2-Naphthyl)methanol <=> cis-1,2-Dihydroxy-1,2-dihydro-7-hydroxymethylnaphthalene. (2-Naphthyl)methanol + Oxygen + NADH + H+ <=> cis-1,2-Dihydroxy-1,2-dihydro-7-hydroxymethylnaphthalene + NAD+ (R06930, EC 1.14.12.12). Catalysed by naphthalene 1,2-dioxygenase ferredoxin reductase component: PSE_0864.
* 2-Methylnaphthalene <=> cis-1,2-Dihydroxy-1,2-dihydro-7-methylnaphthalene. 2-Methylnaphthalene + Oxygen + NADH + H+ <=> cis-1,2-Dihydroxy-1,2-dihydro-7-methylnaphthalene + NAD+ (R06937, EC 1.14.12.12). Catalysed by naphthalene 1,2-dioxygenase ferredoxin reductase component: PSE_0864.
* 2-Phenylacetamide <=> Phenylacetic acid. 2-Phenylacetamide + H2O <=> Phenylacetic acid + Ammonia (R02540, EC 3.5.1.4). Catalysed by amidase: PSE_2804, PSE_3327.
* Phenylacetonitrile <=> Phenylacetic acid. Phenylacetonitrile + 2 H2O <=> Phenylacetic acid + Ammonia (R07855, EC 3.5.5.1). Catalysed by nitrilase: PSE_1066, PSE_1067.
* Anthracene <=> Anthracene-cis-1,2-dihydrodiol. Anthracene + Oxygen + NADH + H+ <=> Anthracene-cis-1,2-dihydrodiol + NAD+ (R07704, EC 1.14.12.12). Catalysed by naphthalene 1,2-dioxygenase ferredoxin reductase component: PSE_0864.
* Nitrobenzene <=> Catechol. Nitrobenzene + Oxygen + NADH + H+ <=> Catechol + Nitrite + NAD+ (R07706, EC 1.14.12.23). Catalysed by naphthalene 1,2-dioxygenase ferredoxin reductase component: PSE_0864.
* Benzonitrile <=> Benzoate. Benzonitrile + 2 H2O <=> Benzoate + Ammonia (R05591, EC 3.5.5.1). Catalysed by nitrilase: PSE_1066, PSE_1067.
* Benzamide <=> Benzoate. Benzamide + H2O <=> Benzoate + Ammonia (R05590, EC 3.5.1.4). Catalysed by amidase: PSE_2804, PSE_3327.
* Trinitrotoluene <=> 4-Hydroxylamino-2,6-dinitrotoluene. Trinitrotoluene + 2 NADPH + 2 H+ <=> 4-Hydroxylamino-2,6-dinitrotoluene + 2 NADP+ + H2O (R08014, EC 1.-.-.-). Catalysed by nitroreductase / dihydropteridine reductase: PSE_1458.
* Trinitrotoluene <=> 4-Hydroxylamino-2,6-dinitrotoluene. Trinitrotoluene + 2 NADH + 2 H+ <=> 4-Hydroxylamino-2,6-dinitrotoluene + 2 NAD+ + H2O (R08017, EC 1.-.-.-). Catalysed by nitroreductase / dihydropteridine reductase: PSE_1458.
* Trinitrotoluene <=> 2-Hydroxylamino-4,6-dinitrotoluene. Trinitrotoluene + 2 NADH + 2 H+ <=> 2-Hydroxylamino-4,6-dinitrotoluene + 2 NAD+ + H2O (R08042, EC 1.-.-.-). Catalysed by nitroreductase / dihydropteridine reductase: PSE_1458.
* Links (R)-(+)-Citronellal and Citronellate. (R)-(+)-Citronellal + NAD+ + H2O <=> Citronellate + NADH + H+ (R08087, EC 1.2.1.-). Catalysed by citronellol/citronellal dehydrogenase: PSE_4600; citronellol/citronellal dehydrogenase: gdh (PSE_1664).
* Citronellyl-CoA <=> Geranoyl-CoA. Citronellyl-CoA + Acceptor <=> Geranoyl-CoA + Reduced acceptor (R08089, EC 1.3.99.-). Catalysed by citronellyl-CoA dehydrogenase: PSE_4598.
* Links (S)-(-)-Citronellal and Citronellate. (S)-(-)-Citronellal + NAD+ + H2O <=> Citronellate + NADH + H+ (R08096, EC 1.2.1.-). Catalysed by citronellol/citronellal dehydrogenase: PSE_4600; citronellol/citronellal dehydrogenase: gdh.
* L-Fucose <=> L-Fucono-1,5-lactone. L-Fucose + NAD+ <=> L-Fucono-1,5-lactone + NADH + H+ (R08926, EC 1.1.1.122). Catalysed by D-threo-aldose 1-dehydrogenase: PSE_5072.
* L-Fucono-1,5-lactone <=> L-Fuconate. L-Fucono-1,5-lactone + H2O <=> L-Fuconate (R10689, EC 3.1.1.120). Catalysed by L-fucono-1,5-lactonase: PSE_5073.
* 2-Dehydro-3-deoxy-L-fuconate <=> 2,4-Diketo-3-deoxy-L-fuconate. 2-Dehydro-3-deoxy-L-fuconate + NAD+ <=> 2,4-Diketo-3-deoxy-L-fuconate + NADH + H+ (R10690, EC 1.1.1.434). Catalysed by 2-dehydro-3-deoxy-L-fuconate 4-dehydrogenase: PSE_5070.
* Benzo[a]pyrene <=> Benzo[a]pyrene-cis-9,10-dihydrodiol. Benzo[a]pyrene + Oxygen + NADH + H+ <=> Benzo[a]pyrene-cis-9,10-dihydrodiol + NAD+ (R09159, EC 1.14.12.12). Catalysed by naphthalene 1,2-dioxygenase ferredoxin reductase component: PSE_0864.
* 2,4-Dinitrotoluene <=> 4-Methyl-5-nitrocatechol. 2,4-Dinitrotoluene + NADH + Oxygen + H+ <=> 4-Methyl-5-nitrocatechol + NAD+ + Nitrite (R09233, EC 1.14.12.24). Catalysed by naphthalene 1,2-dioxygenase ferredoxin reductase component: PSE_0864.
* D-erythro-3-Hydroxyaspartate <=> Glyoxylate + Glycine. D-erythro-3-Hydroxyaspartate <=> Glycine + Glyoxylate (R09718, EC 4.1.3.41). Catalysed by 3-hydroxy-D-aspartate aldolase: PSE_p0085.
* 1D-chiro-Inositol <=> 1-Keto-D-chiro-inositol. 1D-chiro-Inositol + NAD+ <=> 1-Keto-D-chiro-inositol + NADH + H+ (R09951, EC 1.1.1.369). Catalysed by myo-inositol 2-dehydrogenase / D-chiro-inositol 1-dehydrogenase: PSE_1809.
* 1-Keto-D-chiro-inositol <=> 2,4,6/3,5-Pentahydroxycyclohexanone (R09952, EC 5.3.99.11). Catalysed by 2-keto-myo-inositol isomerase: PSE_p0065.
* Links beta-Citronellol and (R)-(+)-Citronellal. beta-Citronellol + NAD+ <=> (R)-(+)-Citronellal + NADH + H+ (R10125, EC 1.1.1.-). Catalysed by citronellol/citronellal dehydrogenase: PSE_4600; citronellol/citronellal dehydrogenase: gdh.
* Links (-)-Citronellol and (S)-(-)-Citronellal. (-)-Citronellol + NAD+ <=> (S)-(-)-Citronellal + NADH + H+ (R10126, EC 1.1.1.-). Catalysed by citronellol/citronellal dehydrogenase: PSE_4600; citronellol/citronellal dehydrogenase: gdh.

Other genes on the map:
* PSE_3161: L-carnitine dehydratase/bile acid-inducible protein F [K01796; EC 5.1.99.4]
* kduI (PSE_2878): 4-deoxy-L-threo-5-hexosulose-uronate ketol-isomerase [K01815; EC 5.3.1.17]
* PSE_2228: RbsD or FucU transport [K02431; EC 5.1.3.29]
* PSE_3935: trimethylamine-N-oxide reductase c-type cytochrome TorC [K03532]
* PSE_4525: trimethylamine-N-oxide reductase c-type cytochrome TorC [K03532]
* PSE_3936: Cytoplasmic chaperone TorD [K03533]
* PSE_4526: Cytoplasmic chaperone TorD [K03533]
* PSE_4116: protein containing Ferredoxin domain [K04755]

Modules complete in this genome:
* Pentose phosphate pathway, non-oxidative phase, fructose-6P => ribose-5P (M00007)
* Denitrification, nitrate => nitrogen (M00529)
* Sulfur oxidation, SOX system, thiosulfate => sulfate (M00595)
* Galacturonate degradation, bacteria, galacturonate => pyruvate + glyceraldehyde-3P (M00631)
* CAM (Crassulacean acid metabolism), light (M00169)
* Dimethylsulfoniopropionate (DMSP) degradation, cleavage pathway, DMSP => acetyl-CoA (M00991)

Related pathways:
* Glycolysis / Gluconeogenesis; Citrate cycle (TCA cycle); Pentose phosphate pathway; Fructose and mannose metabolism; Ascorbate and aldarate metabolism; Purine metabolism; Glycine, serine and threonine metabolism; Lysine biosynthesis; Lysine degradation; Tyrosine metabolism; Phenylalanine metabolism; Benzoate degradation; Phosphonate and phosphinate metabolism; Inositol phosphate metabolism; Pyruvate metabolism; Polycyclic aromatic hydrocarbon degradation; Chloroalkane and chloroalkene degradation; Naphthalene degradation; Aminobenzoate degradation; Glyoxylate and dicarboxylate metabolism; Nitrotoluene degradation; Ethylbenzene degradation; Styrene degradation; Methane metabolism; Vitamin B6 metabolism; Nicotinate and nicotinamide metabolism; Atrazine degradation; Pinene, camphor and geraniol degradation; Nitrogen metabolism; Sulfur metabolism; Caprolactam degradation
